. (ModelSEED/MicrobiomeNotebooks): Fatty acid elongation
Organism: Hungatella hathewayi DSM 13479
6 reactions and 1 gene.
The model file names no subsystems; reactions are grouped by the subsystem or pathway that their identifiers have in BiGG, VMH, KEGG or MetaCyc, so a group may be only a fragment of its pathway.

1. Hexanoyl-CoA:acetyl-CoA C-acyltransferase, EC 2.3.1.16
   CoA + 3-Oxooctanoyl-CoA → Acetyl-CoA + Hexanoyl-CoA  (cytosol)
   Genes: AJJCMD_27420

2. butanoyl-CoA:acetyl-CoA C-butanoyltransferase, EC 2.3.1.16, 2.3.1.9
   Acetyl-CoA + Butyryl-CoA ⇌ CoA + 3-Oxohexanoyl-CoA  (cytosol)
   Genes: AJJCMD_27420 or AJJCMD_27420

3. Octanoyl-CoA:acetyl-CoA C-acyltransferase, EC 2.3.1.16
   CoA + 3-Oxodecanoyl-CoA → Acetyl-CoA + Octanoyl-CoA  (cytosol)
   Genes: AJJCMD_27420

4. myristoyl-CoA:acetylCoA C-myristoyltransferase, EC 2.3.1.155, 2.3.1.16
   CoA + 3-Oxopalmitoyl-CoA → Acetyl-CoA + Myristoyl-CoA  (cytosol)
   Genes: AJJCMD_27420

5. Decanoyl-CoA:acetyl-CoA C-acyltransferase, EC 2.3.1.16
   CoA + 3-Oxododecanoyl-CoA → Acetyl-CoA + Decanoyl-CoA  (cytosol)
   Genes: AJJCMD_27420

6. Lauroyl-CoA:acetyl-CoA C-acyltransferase, EC 2.3.1.16
   CoA + 3-Oxotetradecanoyl-CoA → Acetyl-CoA + Lauroyl-CoA  (cytosol)
   Genes: AJJCMD_27420